A KEGG organism pathway
Organism: Bacillus sp. PGP15 (Prokaryotes > Bacteria > Bacilli > Bacillus)
The steps and any description are KEGG's general ones. This genome's genes are matched to them by orthology.
Only part of this genome's gene assignments is listed here.

Reactions
* 3-Hydroxy-3-(4-methylpent-3-en-1-yl)glutaryl-CoA => 7-Methyl-3-oxo-6-octenoyl-CoA. 3-Hydroxy-3-(4-methylpent-3-en-1-yl)glutaryl-CoA <=> 7-Methyl-3-oxo-6-octenoyl-CoA + Acetate (R08090, EC 4.1.3.4). Catalysed by hydroxymethylglutaryl-CoA lyase: mvaB (MU858_12390).

Name of this pathway: Pinene, camphor and geraniol degradation - Bacillus sp. PGP15
KEGG pathway bapp00907
Class: Metabolism > Metabolism of terpenoids and polyketides
